One subsystem of BL (cumbof/muODE), a genome-scale metabolic model of an organism or community that the file does not name: 9 reactions and 5 genes.

reaction | equation | compartment | EC | gene rule | PMID
ATP:nicotinamide-nucleotide adenylyltransferase | ATP + Nicotinamide ribonucleotide ⇌ PPi + NAD | cytosol | 2.7.7.18 | CP001095_1_1905 | -
L-Aspartic acid:oxygen oxidoreductase (deaminating) | H2O + O2 + L-Aspartate → NH3 + H2O2 + Oxaloacetate | cytosol | 1.4.3.16 | CP001095_1_911 | -
L-aspartate:oxygen oxidoreductase | O2 + L-Aspartate → H+ + H2O2 + Iminoaspartate | cytosol | 1.4.3.16 | CP001095_1_911 | -
glycerone phosphate:iminosuccinate alkyltransferase (cyclizing) | Iminoaspartate + Glycerone-phosphate → 2 H2O + Phosphate + Quinolinate | cytosol | 2.5.1.72 | CP001095_1_910 | -
Nicotinate-nucleotide:pyrophosphate phosphoribosyltransferase (carboxylating) | H+ + PRPP + Quinolinate → PPi + CO2 + Nicotinate ribonucleotide | cytosol | 2.4.2.19 | CP001095_1_912 | -
ATP:nicotinamide-nucleotide adenylyltransferase | ATP + Nicotinate ribonucleotide ⇌ PPi + Deamido-NAD | cytosol | 2.7.7.18 | CP001095_1_1905 | -
deamido-NAD+:ammonia ligase (AMP-forming) | ATP + NH3 + Deamido-NAD → PPi + 2 H+ + NAD + AMP | cytosol | 6.3.5.1 | CP001095_1_1772 | -
Deamido-NAD+:L-glutamine amido-ligase (AMP-forming) | H2O + ATP + L-Glutamine + Deamido-NAD → PPi + 2 H+ + NAD + AMP + L-Glutamate | cytosol | 6.3.5.1 | CP001095_1_1772 | -
L-aspartate : fumarate oxidoreductase (deaminating) | L-Aspartate + Fumarate → H+ + Succinate + Iminoaspartate | cytosol | 1.4.3.16 | CP001095_1_911 | -

Genes: CP001095_1_1905, CP001095_1_1772, CP001095_1_911, CP001095_1_912, CP001095_1_910

Subsystem: NAD de novo biosynthesis I (from aspartate)